A KEGG organism pathway
Organism: Escherichia coli O127:H6 E2348/69 (EPEC) (Prokaryotes > Bacteria > Enterobacteria > Escherichia)
The steps and any description are KEGG's general ones. This genome's genes are matched to them by orthology.

## Reaction sequence 1
Step 1: L-Glutamate => N-Acetyl-L-glutamate. Acetyl-CoA + L-Glutamate <=> CoA + N-Acetyl-L-glutamate (R00259, EC 2.3.1.1). Catalysed by amino-acid N-acetyltransferase: argA (E2348C_3087).
Step 2: N-Acetyl-L-glutamate => N-Acetyl-L-glutamate 5-phosphate. ATP + N-Acetyl-L-glutamate <=> ADP + N-Acetyl-L-glutamate 5-phosphate (R02649, EC 2.7.2.8). Catalysed by acetylglutamate kinase: argB (E2348C_4271).
Step 3: N-Acetyl-L-glutamate 5-phosphate => N-Acetyl-L-glutamate 5-semialdehyde. N-Acetyl-L-glutamate 5-semialdehyde + Orthophosphate + NADP+ <=> N-Acetyl-L-glutamate 5-phosphate + NADPH + H+ (R03443, EC 1.2.1.38). Catalysed by N-acetyl-gamma-glutamyl-phosphate reductase: argC (E2348C_4270).
Step 4: N-Acetyl-L-glutamate 5-semialdehyde => N-Acetylornithine. N-Acetylornithine + 2-Oxoglutarate <=> N-Acetyl-L-glutamate 5-semialdehyde + L-Glutamate (R02283, EC 2.6.1.11). Catalysed by acetylornithine/N-succinyldiaminopimelate aminotransferase: argD (E2348C_3609).
Step 5: N-Acetylornithine => L-Ornithine. N-Acetylornithine + H2O <=> Acetate + L-Ornithine (R00669, EC 3.5.1.16). Catalysed by acetylornithine deacetylase: argE (E2348C_4269).

## Reaction sequence 2
Step 1: Carbamoyl phosphate + L-Ornithine => L-Citrulline. Carbamoyl phosphate + L-Ornithine <=> Orthophosphate + L-Citrulline (R01398, EC 2.1.3.3). Catalysed by ornithine carbamoyltransferase: argI (E2348C_4578).
Step 2: L-Citrulline + L-Aspartate => N-(L-Arginino)succinate. ATP + L-Citrulline + L-Aspartate <=> AMP + Diphosphate + N-(L-Arginino)succinate (R01954, EC 6.3.4.5). Catalysed by argininosuccinate synthase: argG (E2348C_3452).
Step 3: N-(L-Arginino)succinate => L-Arginine + Fumarate. N-(L-Arginino)succinate <=> Fumarate + L-Arginine (R01086, EC 4.3.2.1). Catalysed by argininosuccinate lyase: argH (E2348C_4272).

## Reaction sequence 3 (genes listed for only part of it)
Step 1: Ammonia => L-Glutamine. ATP + L-Glutamate + Ammonia <=> ADP + Orthophosphate + L-Glutamine (R00253, EC 6.3.1.2). Catalysed by glutamine synthetase: glnA (E2348C_4176).
Step 2: L-Glutamine => Carbamoyl phosphate. 2 ATP + L-Glutamine + HCO3- + H2O <=> 2 ADP + Orthophosphate + L-Glutamate + Carbamoyl phosphate (R00575, EC 6.3.5.5). Catalysed by carbamoyl-phosphate synthase large subunit: carB (E2348C_0033); carbamoyl-phosphate synthase small subunit: carA (E2348C_0032).
Step 3: Carbamoyl phosphate => L-Citrulline. Reaction R01398 (argI), as in step 1 of reaction sequence 2.
Step 4: L-Citrulline => N-(L-Arginino)succinate. Reaction R01954 (argG), as in step 2 of reaction sequence 2.
Step 5: N-(L-Arginino)succinate => L-Arginine. Reaction R01086 (argH), as in step 3 of reaction sequence 2.
Step 6: L-Arginine => CO2 + Ammonia. Reaction R13308. No gene is listed for this step.

## Further reactions
N-Acetyl-L-citrulline => L-Citrulline. N-Acetyl-L-citrulline + H2O <=> Acetate + L-Citrulline (R09107, EC 3.5.1.16). Catalysed by acetylornithine deacetylase: argE.
Ammonia <=> Carbamoyl phosphate. ATP + Ammonia + HCO3- <=> ADP + Carbamoyl phosphate + H2O (R00150, EC 2.7.2.2). Catalysed by carbamate kinase: yahI (E2348C_0285), yqeA (E2348C_3126), E2348C_4138, ybcF (E2348C_0454).
L-Glutamate <=> Ammonia. L-Glutamate + NADP+ + H2O <=> 2-Oxoglutarate + Ammonia + NADPH + H+ (R00248, EC 1.4.1.4). Catalysed by glutamate dehydrogenase (NADP+): gdhA (E2348C_1889).
L-Glutamine => Ammonia. L-Glutamine + H2O <=> L-Glutamate + Ammonia (R00256, EC 3.5.1.2, 6.3.5.5). Catalysed by glutaminase: ybaS (E2348C_0420), yneH (E2348C_1645); carbamoyl-phosphate synthase large subunit: carB; carbamoyl-phosphate synthase small subunit: carA.
2-Oxoglutarate => L-Glutamate. L-Alanine + 2-Oxoglutarate <=> Pyruvate + L-Glutamate (R00258, EC 2.6.1.2). Catalysed by alanine-synthesizing transaminase: yfbQ (E2348C_2430).
2-Oxoglutarate => L-Glutamate. L-Aspartate + 2-Oxoglutarate <=> Oxaloacetate + L-Glutamate (R00355, EC 2.6.1.1). Catalysed by aspartate aminotransferase: aspC (E2348C_0921).

Name of this pathway: Arginine biosynthesis - Escherichia coli O127:H6 E2348/69 (EPEC)
KEGG pathway ecg00220
Class: Metabolism > Amino acid metabolism

## Modules complete in this genome
Ornithine biosynthesis, glutamate => ornithine (M00028)
Arginine biosynthesis, ornithine => arginine (M00844)
